# Inositol phosphate metabolism - Haemophilus influenzae R2846 (nontypeable)
KEGG pathway hie00562
Organism: Haemophilus influenzae R2846 (nontypeable) (Prokaryotes > Bacteria > other Gammaproteobacteria > Haemophilus)
Derived from the reference map by orthology, which does not show that the pathway is active here.
Class: Metabolism > Carbohydrate metabolism

[Reactions]
1D-myo-Inositol 3-phosphate => myo-Inositol. 1D-myo-Inositol 3-phosphate + H2O <=> myo-Inositol + Orthophosphate (R01187, EC 3.1.3.25). Catalysed by myo-inositol-1(or 4)-monophosphatase: suhB (R2846_1373).
Inositol 1-phosphate => myo-Inositol. Inositol 1-phosphate + H2O <=> myo-Inositol + Orthophosphate (R01185, EC 3.1.3.25). Catalysed by myo-inositol-1(or 4)-monophosphatase: suhB.
Glycerone phosphate => D-Glyceraldehyde 3-phosphate. D-Glyceraldehyde 3-phosphate <=> Glycerone phosphate (R01015, EC 5.3.1.1). Catalysed by triosephosphate isomerase (TIM): tpiA (R2846_1641).
myo-Inositol 4-phosphate => myo-Inositol. myo-Inositol 4-phosphate + H2O <=> myo-Inositol + Orthophosphate (R01186, EC 3.1.3.25). Catalysed by myo-inositol-1(or 4)-monophosphatase: suhB.
